51123.0 (lanl/friendlyNets): Pyruvate metabolism
Organism: [Eubacterium] saphenum
6 reactions and 6 genes.
The model file names no subsystems; reactions are grouped by the subsystem or pathway that their identifiers have in BiGG, VMH, KEGG or MetaCyc, so a group may be only a fragment of its pathway.

- Oxaloacetate + H+ -> CO2 + Pyruvate in the cytosol. oxaloacetate carboxy-lyase (pyruvate-forming) (EC 1.1.1.38, 1.1.1.40, 4.1.1.112), encoded by MCI7759384.1.
- H2O + ATP + Pyruvate -> Phosphate + AMP + Phosphoenolpyruvate + 3 H+ in the cytosol. ATP:pyruvate,water phosphotransferase (EC 2.7.9.2), encoded by MCI7759870.1.
- ATP + Phosphate + Pyruvate -> PPi + AMP + Phosphoenolpyruvate + 2 H+ in the cytosol. ATP:pyruvate,phosphate phosphotransferase (EC 2.7.9.1), encoded by MCI7758792.1.
- H2O + Acetylphosphate -> Phosphate + Acetate + H+ in the cytosol. Acetyl phosphate phosphohydrolase (EC 3.6.1.7), encoded by MCI7758405.1.
- NADP + L-Malate -> NADPH + CO2 + Pyruvate in the cytosol. (S)-Malate:NADP+ oxidoreductase(oxaloacetate-decarboxylating) (EC 1.1.1.40), encoded by MCI7758738.1.
- (R)-S-Lactoylglutathione + H2O -> GSH + D-Lactate + H+ in the cytosol. (R)-S-Lactoylglutathione hydrolase (EC 3.1.2.6), encoded by MCI7758495.1.

Genes: MCI7759870.1, MCI7759384.1, MCI7758792.1, MCI7758405.1, MCI7758738.1, MCI7758495.1